Fructose and mannose metabolism in Pseudomonas putida F1
Subsystem of AGORA2 Pseudomonas putida F1, a genome-scale metabolic model of Pseudomonas putida F1, version 2.01. It holds 11 reactions and 12 genes.
Reactions are grouped by the subsystem they have in other AGORA2 strains.

1. D-Fructose 1-Phosphate D-Glyceraldehyde-3-Phosphate-Lyase, EC 4.1.2.13
   D-Fructose 1-phosphate <=> Dihydroxyacetone phosphate + D-Glyceraldehyde  (cytoplasm)
   Genes: g.1033.peg.4795

2. Rhamnulose-1-phosphate aldolase, EC 4.1.2.19
   L-Rhamnulose 1-phosphate <=> Dihydroxyacetone phosphate + (S)-lactaldehyde  (cytoplasm)
   Genes: g.1033.peg.1683

3. Triokinase, EC 2.7.1.28
   ATP + D-Glyceraldehyde => ADP + Glyceraldehyde 3-phosphate + H+  (cytoplasm)
   Genes: g.1033.peg.1519

4. Fucokinase, EC 2.7.1.52
   ATP + L-fucose => ADP + L-Fucose 1-phosphate + H+  (cytoplasm)
   Genes: g.1033.peg.5303

5. mannitol-1-phosphate 5-dehydrogenase, EC 1.1.1.17
   D-Mannitol 1-phosphate + NAD+ <=> D-Fructose 6-phosphate + H+ + NADH  (cytoplasm)
   Genes: g.1033.peg.3745 or g.1033.peg.3745

6. D-Fructose-6-phosphate D-erythrose-4-phosphate-lyase, EC 4.1.2.22
   D-Fructose 6-phosphate + phosphate => Acetyl phosphate + D-Erythrose 4-phosphate + H2O  (cytoplasm)
   Genes: g.1033.peg.1683

7. Mannose-6-Phosphate Isomerase, EC 5.3.1.8
   D-Mannose 6-phosphate <=> D-Fructose 6-phosphate  (cytoplasm)
   Genes: g.1033.peg.1942 or g.1033.peg.4786 or g.1033.peg.3898 or g.1033.peg.3619

8. mannose-1-phosphate guanylyltransferase, EC 2.7.7.13
   GTP + H+ + D-Mannose 1-phosphate => GDP-alpha-D-mannose(2-) + Diphosphate  (cytoplasm)
   Genes: g.1033.peg.3619 or g.1033.peg.3619

9. GDP-D-mannose:NAD+ 6-oxidoreductase, EC 1.1.1.132
   GDP-alpha-D-mannose(2-) + H2O + 2 NAD+ <=> GDP-D-mannuronate + 3 H+ + 2 NADH  (cytoplasm)
   Genes: g.1033.peg.3405 or g.1033.peg.3405

10. Phosphomannomutase, EC 5.4.2.8
   D-Mannose 1-phosphate <=> D-Mannose 6-phosphate  (cytoplasm)
   Genes: g.1033.peg.4893

11. xylose isomerase, EC 5.3.1.5
   D-glucose <=> D-Fructose  (cytoplasm)
   Genes: g.1033.peg.4354

Genes: g.1033.peg.3405, g.1033.peg.1683, g.1033.peg.4795, g.1033.peg.5303, g.1033.peg.3745, g.1033.peg.3619, g.1033.peg.1942, g.1033.peg.4786, g.1033.peg.3898, g.1033.peg.4893, g.1033.peg.1519, g.1033.peg.4354